One subsystem of model_modified (SysBioChalmers/EnzymeConstrained_humanModels), a genome-scale metabolic model of Homo sapiens: 20 reactions and 15 genes.

reaction | equation | compartment | EC | gene rule | PMID
Very-Long-Chain 3-Oxoacyl Coenzyme A Synthase | H+ + malonyl-CoA + palmitoyl-CoA => 3-oxooctadecanoyl-CoA + CO2 + CoA | cytosol | 2.3.1.199 | ELOVL5 or ELOVL1 or ELOVL4 or ELOVL3 or ELOVL7 or ELOVL6 or ELOVL2 | 16564093, 19505953, 17583696, 12032166, 11567032
HMR_2191 | 3-oxooctadecanoyl-CoA + H+ + NADPH => 3-hydroxyoctadecanoyl-CoA + NADP+ | cytosol | 1.1.1.330 | HSD17B12 | 10479480, 12482854
Very-Long-Chain (3R)-3-Hydroxyacyl Coenzyme A Dehydratase | 3-hydroxyoctadecanoyl-CoA => (2E)-octadecenoyl-CoA + H2O | cytosol | 4.2.1.134 | HACD3 or HIGD2A or HACD1 or HACD4 or HACD2 | 16564093, 4379659
HMR_2194 | (2E)-octadecenoyl-CoA + H+ + NADPH => NADP+ + stearoyl-CoA | cytosol | 1.3.1.93 | TECR or TECRL | 12482854, 10479480
HMR_2201 | H+ + malonyl-CoA + stearoyl-CoA => 3-oxoeicosanoyl-CoA + CO2 + CoA | cytosol | 2.3.1.199 | ELOVL5 or ELOVL1 or ELOVL4 or ELOVL3 or ELOVL7 or ELOVL6 or ELOVL2 | 10479480
HMR_2202 | 3-oxoeicosanoyl-CoA + H+ + NADPH => 3-hydroxyeicosanoyl-CoA + NADP+ | cytosol | 1.1.1.330 | HSD17B12 | 10479480
HMR_2203 | 3-hydroxyeicosanoyl-CoA => (2E)-eicosenoyl-CoA + H2O | cytosol | 4.2.1.134 | HACD3 or HIGD2A or HACD1 or HACD4 or HACD2 | 10479480
HMR_2204 | (2E)-eicosenoyl-CoA + H+ + NADPH => eicosanoyl-CoA + NADP+ | cytosol | 1.3.1.93 | TECR or TECRL | 10479480
HMR_2205 | eicosanoyl-CoA + H+ + malonyl-CoA => 3-oxodocosanoyl-CoA + CO2 + CoA | cytosol | 2.3.1.199 | ELOVL5 or ELOVL1 or ELOVL4 or ELOVL3 or ELOVL7 or ELOVL6 or ELOVL2 | 10479480, 19826053
HMR_2208 | 3-oxodocosanoyl-CoA + H+ + NADPH => 3-hydroxydocosanoyl-CoA + NADP+ | cytosol | 1.1.1.330 | HSD17B12 | 10479480
HMR_2209 | 3-hydroxydocosanoyl-CoA => (2E)-docosenoyl-CoA + H2O | cytosol | 4.2.1.134 | HACD3 or HIGD2A or HACD1 or HACD4 or HACD2 | 10479480
Very-Long-Chain Enoyl Coenzyme A Reductase | (2E)-docosenoyl-CoA + H+ + NADPH => docosanoyl-CoA + NADP+ | cytosol | 1.3.1.93 | TECR or TECRL | 10479480
Very-Long-Chain 3-Oxoacyl Coenzyme A Synthase | docosanoyl-CoA + H+ + malonyl-CoA => 3-oxotetracosanoyl-CoA + CO2 + CoA | cytosol | 2.3.1.199 | ELOVL5 or ELOVL1 or ELOVL4 or ELOVL3 or ELOVL7 or ELOVL6 or ELOVL2 | 10479480
HMR_2212 | 3-oxotetracosanoyl-CoA + H+ + NADPH => 3-hydroxytetracosanoyl-CoA + NADP+ | cytosol | 1.1.1.330 | HSD17B12 | 10479480
HMR_2213 | 3-hydroxytetracosanoyl-CoA => (2E)-tetracosenoyl-CoA + H2O | cytosol | 4.2.1.134 | HACD3 or HIGD2A or HACD1 or HACD4 or HACD2 | 10479480
HMR_2214 | (2E)-tetracosenoyl-CoA + H+ + NADPH => NADP+ + tetracosanoyl-CoA | cytosol | 1.3.1.93 | TECR or TECRL | 10479480
Very-Long-Chain 3-Oxoacyl Coenzyme A Synthase | H+ + malonyl-CoA + tetracosanoyl-CoA => 3-oxohexacosanoyl-CoA + CO2 + CoA | cytosol | 2.3.1.199 | ELOVL5 or ELOVL1 or ELOVL4 or ELOVL3 or ELOVL7 or ELOVL6 or ELOVL2 | 18728184, 16036915
Very-Long-Chain 3-Oxoacyl Coenzyme A Reductase | 3-oxohexacosanoyl-CoA + H+ + NADPH => 3-hydroxyhexacosanoyl-CoA + NADP+ | cytosol | 1.1.1.330 | HSD17B12 | -
Very-Long-Chain (3R)-3-Hydroxyacyl Coenzyme A Dehydratase | 3-hydroxyhexacosanoyl-CoA => (2E)-hexacosenoyl-CoA + H2O | cytosol | 4.2.1.134 | HACD3 or HIGD2A or HACD1 or HACD4 or HACD2 | -
Very-Long-Chain Enoyl Coenzyme A Reductase | (2E)-hexacosenoyl-CoA + H+ + NADPH => hexacosanoyl-CoA + NADP+ | cytosol | 1.3.1.93 | TECR or TECRL | -

Subsystem: Fatty acid elongation (even-chain)